Pathway: Selenocompound metabolism - Helicobacter pylori Lithuania75
KEGG pathway hph00450
Organism: Helicobacter pylori Lithuania75 (Prokaryotes > Bacteria > Campylobacterota > Helicobacter)
Genes are placed on KEGG's reference pathway by orthology. The organism may not use every step.
Class: Metabolism > Metabolism of other amino acids

## Reactions
- L-Seryl-tRNA(Sec) + Selenophosphoric acid => L-Selenocysteinyl-tRNA(Sec). L-Seryl-tRNA(Sec) + Selenophosphoric acid <=> L-Selenocysteinyl-tRNA(Sec) + Orthophosphate (R08219, EC 2.9.1.1). Catalysed by L-seryl-tRNA(Ser) seleniumtransferase: HPLT_07540.
- L-Selenocystathionine => Selenohomocysteine. L-Selenocystathionine + H2O <=> Selenohomocysteine + Ammonia + Pyruvate (R04941, EC 4.4.1.13). Catalysed by cysteine-S-conjugate beta-lyase: HPLT_00570.
- L-Selenomethionine => Selenomethionyl-tRNA(Met). ATP + L-Selenomethionine + tRNA(Met) <=> AMP + Diphosphate + Selenomethionyl-tRNA(Met) (R04773, EC 6.1.1.10). Catalysed by methionyl-tRNA synthetase: HPLT_05140.
- Selenite => Hydrogen selenide. Hydrogen selenide + 3 NADP+ + 3 H2O <=> Selenite + 3 NADPH + 5 H+ (R03596, EC 1.8.1.9). Catalysed by thioredoxin reductase (NADPH): HPLT_04175, HPLT_05805.
- Methylselenic acid => Methaneselenol. 2 NADPH + 2 H+ + Methylselenic acid <=> 2 NADP+ + 2 H2O + Methaneselenol (R09372, EC 1.8.1.9). Catalysed by thioredoxin reductase (NADPH): HPLT_04175, HPLT_05805.
